Fatty Acid Metabolism in an organism or community that the file does not name
Subsystem of SRR9205866.asm1 (Gibbons-Lab/2021_microbiome_course_data), a genome-scale metabolic model of an organism or community that the file does not name. It holds 32 reactions and 11 genes.
The model file names no subsystems; reactions are grouped by the subsystem or pathway that their identifiers have in BiGG, VMH, KEGG or MetaCyc, so a group may be only a fragment of its pathway.

reaction | equation | compartment | EC | gene rule | PMID
Linoleoyl-CoA hydrolase (18:2(9Z,12Z)) | H2O + Linoleic coenzyme A => CoA + H+ + Linoleic acid (all cis C18:2) n-6 | cytosol | 3.1.2.2 | - | -
Fatty acid  CoA ligase  tetradecenoate | ATP + CoA + Tetradecenoate (n-C14:1) => AMP + Diphosphate + Tetradecenoyl-CoA (n-C14:1CoA) | cytosol | 6.2.1.3 | k141_114_380 or k141_28_48 or k141_44_163 or k141_60_21 or k141_69_77 | -
Fatty acid  CoA ligase  hexanoate | ATP + CoA + Hexanoate (n-C6:0) => AMP + Hexanoyl-CoA (n-C6:0CoA) + Diphosphate | cytosol | - | k141_114_380 | -
Fatty acid  CoA ligase  heptanoate transport via vectoral Co A coupling | ATP [cytosol] + CoA [cytosol] + H+ [periplasm] + Heptanoate [periplasm] => AMP [cytosol] + H+ [cytosol] + Heptanoyl-COA [cytosol] + Diphosphate [cytosol] | several | - | k141_114_380 or k141_19_4 | -
Acyl CoA dehydrogenase  heptanoyl CoA | FAD + Heptanoyl-COA + 2 H+ <=> FADH2 + Hep 2 enoyl CoA | cytosol | - | - | -
Fatty acid CoA thioesterase  heptanoate | H2O + Heptanoyl-COA => CoA + H+ + Heptanoate | cytosol | - | - | -
Acyl-CoA synthetase (7:0) | ATP + CoA + Heptanoate => AMP + Heptanoyl-COA + Diphosphate | cytosol | - | k141_114_380 or k141_60_21 | -
Fatty acid  CoA ligase  Phenyl pentanoate transport via vectoral Co A coupling | ATP [cytosol] + CoA [cytosol] + H+ [periplasm] + 5 phenylvaleric acid [periplasm] => AMP [cytosol] + H+ [cytosol] + Diphosphate [cytosol] + Phenyl Pentanoyl CoA Phe C50CoA [cytosol] | several | - | k141_114_380 or k141_19_4 | -
Acyl CoA dehydrogenase  Phenylpentanoyl CoA | FAD + Phenyl Pentanoyl CoA Phe C50CoA + 2 H+ <=> FADH2 + Phenyl pent 2 enoyl CoA | cytosol | - | - | -
Fatty acid  CoA ligase  Phenyl hexanoate transport via vectoral Co A coupling | ATP [cytosol] + CoA [cytosol] + H+ [periplasm] + 6 Phenylhexanoic acid [periplasm] => AMP [cytosol] + H+ [cytosol] + Phenyl Hexanoyl CoA Phe C160CoA [cytosol] + Diphosphate [cytosol] | several | - | k141_114_380 or k141_19_4 | -
Acyl CoA dehydrogenase  Phenylhexanoyl CoA | FAD + Phenyl Hexanoyl CoA Phe C160CoA + 2 H+ <=> FADH2 + Phenyl hexa 2 enoyl CoA | cytosol | - | - | -
Fatty acid  CoA ligase  Phenyl heptanoate transport via vectoral Co A coupling | ATP [cytosol] + CoA [cytosol] + H+ [periplasm] + 7 Phenylheptanoic acid [periplasm] => AMP [cytosol] + H+ [cytosol] + Phenyl Heptanoyl CoA Phe C70CoA [cytosol] + Diphosphate [cytosol] | several | - | k141_114_380 or k141_19_4 | -
Acyl CoA dehydrogenase  Phenylheptanoyl CoA | FAD + Phenyl Heptanoyl CoA Phe C70CoA + 2 H+ <=> FADH2 + Phenyl hepta 2 enoyl CoA | cytosol | - | - | -
Fatty acid  CoA ligase  Phenyl octanoate transport via vectoral Co A coupling | ATP [cytosol] + CoA [cytosol] + H+ [periplasm] + 8 Phenyloctanoic acid [periplasm] => AMP [cytosol] + H+ [cytosol] + Phenyl Octanoyl CoA Phe C80CoA [cytosol] + Diphosphate [cytosol] | several | - | k141_114_380 or k141_19_4 | -
Acyl CoA dehydrogenase  Phenyloctanoyl CoA | FAD + Phenyl Octanoyl CoA Phe C80CoA + 2 H+ <=> FADH2 + Phenyl octa 2 enoyl CoA | cytosol | - | - | -
Palmitoyl Coenzyme A Hydrolase | H2O + Vaccenyl coenzyme A => CoA + H+ + Vaccenic acid | cytosol | - | - | -
Malonyl-CoA Decarboxylase cytoplasmic | H+ + Malonyl CoA => Acetyl-CoA + CO2 | cytosol | 4.1.1.9 | k141_114_109 and k141_80_1 and k141_80_2 | -
Fatty acid synthase  n C80   lumped reaction | Acetyl-CoA + 8 H+ + 3 Malonyl CoA + 6 NADPH => 3 CO2 + 4 CoA + 2 H2O + 6 NADP+ + Octanoate (n-C8:0) | cytosol | 2.3.1.85 | k141_94_142 | -
Fatty acid synthase  n C100 | 3 H+ + Malonyl CoA + 2 NADPH + Octanoate (n-C8:0) => CO2 + CoA + Decanoate (n-C10:0) + H2O + 2 NADP+ | cytosol | 2.3.1.85 | k141_94_142 | -
Fatty acid synthase  n C120 | Decanoate (n-C10:0) + 3 H+ + Malonyl CoA + 2 NADPH => CO2 + CoA + Dodecanoate (n-C12:0) + H2O + 2 NADP+ | cytosol | 2.3.1.85 | k141_94_142 | -
Fatty acid synthase  n C140 | Dodecanoate (n-C12:0) + 3 H+ + Malonyl CoA + 2 NADPH => CO2 + CoA + H2O + 2 NADP+ + Tetradecanoate (n-C14:0) | cytosol | 2.3.1.85 | k141_32_56 or k141_94_142 | -
Fatty acid oxidation (tetradecanoate) | ATP + 7 CoA + 6 FAD + 6 H2O + 6 NAD+ + Tetradecanoate (n-C14:0) => 7 Acetyl-CoA + AMP + 6 FADH2 + 6 H+ + 6 NADH + Diphosphate | cytosol | - | - | -
Fatty acid synthase  n C160 | 3 H+ + Malonyl CoA + 2 NADPH + Tetradecanoate (n-C14:0) => CO2 + CoA + H2O + Hexadecanoate (n-C16:0) + 2 NADP+ | cytosol | 2.3.1.85 | k141_94_142 | -
Fatty acid synthase  n C180 | 3 H+ + Hexadecanoate (n-C16:0) + Malonyl CoA + 2 NADPH => CO2 + CoA + H2O + 2 NADP+ + Octadecanoate (n-C18:0) | cytosol | 2.3.1.85 | k141_94_142 | -
Fatty acid synthase  n C181 | 4 H+ + Hexadecanoate (n-C16:0) + Malonyl CoA + 3 NADPH + O2 => CO2 + CoA + 3 H2O + 3 NADP+ + Octadecenoate (n-C18:1) | cytosol | - | k141_94_142 | -
Fatty acid synthase  n C161 | 4 H+ + Malonyl CoA + 3 NADPH + O2 + Tetradecanoate (n-C14:0) => CO2 + CoA + 3 H2O + Hexadecenoate (n-C16:1) + 3 NADP+ | cytosol | - | k141_94_142 | -
FAO11 | ATP + 8 CoA + 6 FAD + 7 H2O + Hexadecenoate (n-C16:1) + 7 NAD+ => 8 Acetyl-CoA + AMP + 6 FADH2 + 7 H+ + 7 NADH + Diphosphate | cytosol | - | - | -
Long-Chain-Fatty-Acid Coenzyme A Ligase | ATP + CoA + Dodecanoate (n-C12:0) => AMP + Dodecanoyl-CoA (n-C12:0CoA) + Diphosphate | cytosol | - | k141_114_380 or k141_44_163 or k141_60_21 or k141_69_77 | -
Fatty acid CoA thioesterase  pentanoate | H2O + Pentanoyl-CoA => CoA + H+ + Pentanoate | cytosol | - | - | -
Fatty acid  CoA ligase  pentanoate | ATP + CoA + Pentanoate => AMP + Diphosphate + Pentanoyl-CoA | cytosol | - | k141_114_380 | -
Fatty acid CoA thioesterase  nonanoate | H2O + Nonanoyl CoA => CoA + H+ + Nonanoate | cytosol | - | - | -
Fatty acid  CoA ligase  nonanoic acid | ATP + CoA + Nonanoate => AMP + Nonanoyl CoA + Diphosphate | cytosol | - | k141_114_380 | -